One subsystem of SRR9205781.asm1 (Gibbons-Lab/2021_microbiome_course_data), a genome-scale metabolic model of an organism or community that the file does not name: 11 reactions and 4 genes.
The model file names no subsystems; reactions are grouped by the subsystem or pathway that their identifiers have in BiGG, VMH, KEGG or MetaCyc, so a group may be only a fragment of its pathway.

reaction | equation | compartment | EC | gene rule | PMID
TNT nitroreductase 4 Hydroxylamino 2 6 dinitrotoluene | H+ + 2 Nicotinamide adenine dinucleotide phosphate - reduced + 2 4 6 Trinitrotoluene → 4 Hydroxylamino 2 6 dinitrotoluene + H2O + 2 Nicotinamide adenine dinucleotide phosphate | cytosol | - | k141_95_40 | -
2 4 6 dinitrotoluene meisenheimer dihydrideTNT derived hydroxylamines condensation | 4 Hydroxylamino 2 6 dinitrotoluene + 2 4 6 trinitrotoluene Meisenheimer dihydride complex → N N bis 3 5 dinitrotolyl amine + H2O + Nitrite | cytosol | - | none (spontaneous) | -
N N bis 3 5 dinitrotolyl  amine extrusion pump | N N bis 3 5 dinitrotolyl amine [cytosol] + H+ [periplasm] → N N bis 3 5 dinitrotolyl amine [extracellular space] + H+ [cytosol] | several | - | k141_48_130 and k141_48_131 and k141_48_132 | -
TNT nitroreductase 4 Hydroxylamino 2 6 dinitrotoluene | H+ + 2 Nicotinamide adenine dinucleotide - reduced + 2 4 6 Trinitrotoluene → 4 Hydroxylamino 2 6 dinitrotoluene + H2O + 2 Nicotinamide adenine dinucleotide | cytosol | - | k141_95_40 | -
TNT nitroreductase 2 Hydroxylamino 4 6 dinitrotoluene | H+ + 2 Nicotinamide adenine dinucleotide phosphate - reduced + 2 4 6 Trinitrotoluene → 2 Hydroxylamino 4 6 dinitrotoluene + H2O + 2 Nicotinamide adenine dinucleotide phosphate | cytosol | - | k141_95_40 | -
2 4 6 dinitrotoluene meisenheimer dihydrideTNT derived hydroxylamines condensation | 2 Hydroxylamino 4 6 dinitrotoluene + 2 4 6 trinitrotoluene Meisenheimer dihydride complex → N 2 methyl 3 5 dinitrophenyl 4 methyl 3 5 dinitroaniline + H2O + Nitrite | cytosol | - | none (spontaneous) | -
N  2 methyl 3 5 dinitrophenyl  4 methyl 3 5 dinitroaniline extrusion pump | N 2 methyl 3 5 dinitrophenyl 4 methyl 3 5 dinitroaniline [cytosol] + H+ [periplasm] → N 2 methyl 3 5 dinitrophenyl 4 methyl 3 5 dinitroaniline [extracellular space] + H+ [cytosol] | several | - | k141_48_130 and k141_48_131 and k141_48_132 | -
TNT nitroreductase 2 Hydroxylamino 4 6 dinitrotoluene | H+ + 2 Nicotinamide adenine dinucleotide - reduced + 2 4 6 Trinitrotoluene → 2 Hydroxylamino 4 6 dinitrotoluene + H2O + 2 Nicotinamide adenine dinucleotide | cytosol | - | k141_95_40 | -
TNT nitroreductase Meisenheimer monohydride complex forming | H+ + Nicotinamide adenine dinucleotide phosphate - reduced + 2 2 4 6 Trinitrotoluene → Nicotinamide adenine dinucleotide phosphate + 2 2 4 6 Trinitrotoluene Meisenheimer monohydride complex | cytosol | - | - | -
TNT nitroreductase Meisenheimer dihydride complex forming | H+ + Nicotinamide adenine dinucleotide phosphate - reduced + 2 2 4 6 Trinitrotoluene Meisenheimer monohydride complex → Nicotinamide adenine dinucleotide phosphate + 2 2 4 6 trinitrotoluene Meisenheimer dihydride complex | cytosol | - | - | -
2 4 6 trinitrotoluene extrusion pump | H+ [periplasm] + 2 4 6 Trinitrotoluene [cytosol] → H+ [cytosol] + 2 4 6 Trinitrotoluene [extracellular space] | several | - | k141_48_130 and k141_48_131 and k141_48_132 | -

Genes: k141_48_130, k141_48_131, k141_48_132, k141_95_40

Subsystem: Xenobiotic tolerance